One subsystem of AGORA2 Escherichia coli P0304777 13, a genome-scale metabolic model of Escherichia coli P0304777 13, version 2.01: 6 reactions and 4 genes.

- L-ascorbate-6-phosphate + H2O => 3-keto-L-gulonate-6-phosphate + H+ in the cytosol. L-ascorbate 6-phosphate lactonase (EC 3.1.1.-), encoded by ECP030477713_RS22615.
- D-Galactarate => 5-Dehydro-4-deoxy-D-glucarate + H2O in the cytosol. galactarate dehydratase (EC 4.2.1.42), encoded by ECP030477713_RS17185.
- 5-Dehydro-4-deoxy-D-glucarate => 2-Hydroxy-3-oxopropanoate + Pyruvate in the cytosol. 5-dehydro-4-deoxyglucarate aldolase (EC 4.1.2.20), encoded by ECP030477713_RS17175.
- 2-Hydroxy-3-oxopropanoate + Pyruvate <=> 2-Dehydro-3-deoxy-D-glucarate in the cytosol. 2-dehydro-3-deoxyglucarate aldolase (EC 4.1.2.20), encoded by ECP030477713_RS17175.
- D-glucarate(2-) => 5-Dehydro-4-deoxy-D-glucarate + H2O in the cytosol. glucarate dehydratase (EC 4.2.1.40), encoded by ECP030477713_RS15200.
- D-glucarate(2-) => 2-Dehydro-3-deoxy-D-glucarate + H2O in the cytosol. D-glucarate hydro-lyase (EC 4.2.1.40), encoded by ECP030477713_RS15200.

Subsystem: Ascorbate and aldarate metabolism